One subsystem of AGORA2 Yersinia enterocolitica IP2222, a genome-scale metabolic model of Yersinia enterocolitica IP2222, version 2.01: 76 reactions and 71 genes.

reaction | equation | compartment | EC | gene rule | PMID
2,3-Cyclic UMP 3-nucleotidohydrolase | 2,3-cyclic UMP(1-) + H2O → 3-UMP(2-) + H+ | cytosol | 3.1.4.16 | YEPO36_RS04840 or YEPO36_RS20125 or WP_019084253.1 | -
2,3-Cyclic CMP 3-nucleotidohydrolase | 2,3-Cyclic CMP + H2O → 3-cmp + H+ | cytosol | 3.1.4.16 | WP_019084253.1 or YEPO36_RS20125 or YEPO36_RS04840 | -
2,3-Cyclic AMP 3-nucleotidohydrolase | 2,3-Cyclic AMP + H2O → 3-AMP(2-) + H+ | cytosol | 3.1.4.16 | YEPO36_RS20125 or YEPO36_RS04840 or WP_019084253.1 | -
2,3-Cyclic GMP 3-nucleotidohydrolase | 2,3-Cyclic GMP + H2O → 3-GMP + H+ | cytosol | 3.1.4.16 | YEPO36_RS04840 or YEPO36_RS20125 or WP_019084253.1 | -
Adenylate Kinase | AMP + ATP ⇌ 2 ADP | cytosol | 2.7.4.3 | WP_005158184.1 or YEPO36_RS03820 | -
Adenylate Cyclase | ATP → 3,5-cyclic AMP(1-) + Diphosphate | cytosol | 4.6.1.1 | (YEPO36_RS05145 or WP_019084345.1 or WP_026018145.1 or WP_019082708.1 or YEPO36_RS21155 or YEPO36_RS01320) or (WP_026018145.1 or WP_019082708.1 or YEPO36_RS01320 or YEPO36_RS21155 or YEPO36_RS05145 or WP_019084345.1) | -
3, 5-Cyclic-Nucleotide Phosphodiesterase | 3,5-cyclic AMP(1-) + H2O → AMP + H+ | cytosol | 3.1.4.17, 3.1.4.53 | WP_019082672.1 or YEPO36_RS04745 | -
ADPribose Diphosphatase | ADPribose + H2O → AMP + 2 H+ + alpha-D-Ribose 5-phosphate | cytosol | 3.6.1.13 | YEPO36_RS01370 or WP_019083489.1 | -
Adenosine Monophosphate Deaminase | AMP + H2O + H+ → IMP + Ammonium | cytosol | 3.5.4.17, 3.5.4.6 | YEPO36_RS08970 | -
Adenylosuccinate Synthase | L-aspartate + GTP + IMP → N6-(1,2-Dicarboxyethyl)-AMP + GDP + 2 H+ + phosphate | cytosol | 6.3.4.4 | YEPO36_RS20210 or WP_005175500.1 | -
IMP Dehydrogenase | H2O + IMP + NAD+ → H+ + NADH + Xanthosine 5-phosphate | cytosol | 1.1.1.205 | YEPO36_RS14575 or WP_005172545.1 | -
5-Nucleotidase (XMP) | H2O + Xanthosine 5-phosphate → phosphate + xanthosine | cytosol | 3.1.3.5 | YEPO36_RS03930 or YEPO36_RS04840 | -
Purine-Nucleoside Phosphorylase (Xanthosine) | phosphate + xanthosine ⇌ alpha-D-Ribose 1-phosphate + Xanthine | cytosol | 2.4.2.-, 2.4.2.1 | (YEPO36_RS08865 or YEPO36_RS17425) or YEPO36_RS06055 or (WP_019084014.1 or WP_019080963.1) | -
Purine-Nucleoside Phosphorylase (Adenosine) | Adenosine + phosphate ⇌ Adenine + alpha-D-Ribose 1-phosphate | cytosol | 2.4.2.1 | (YEPO36_RS17425 or YEPO36_RS08865) or YEPO36_RS06055 or (WP_019084014.1 or WP_019080963.1) | -
Xanthosine hydrolase | H2O + xanthosine → D-ribose + Xanthine | cytosol | 3.2.2.8 | YEPO36_RS01765 | -
Guanosine Aminohydrolase | Guanosine + H2O + H+ ⇌ Ammonium + xanthosine | cytosol | 3.5.4.15 | YEPO36_RS05700 | -
AMP nucleosidase | AMP + H2O → Adenine + alpha-D-Ribose 5-phosphate | cytosol | 3.2.2.4 | WP_019079412.1 or YEPO36_RS08960 | -
Ap4A hydrolase | P(1),P(4)-bis(5-adenosyl) tetraphosphate(4-) + H2O → 2 ADP + 2 H+ | cytosol | 3.6.1.41 | YEPO36_RS17200 | -
3, 5-Bisphosphate Nucleotidase | H2O + adenosine 3,5-bismonophosphate(4-) → AMP + phosphate | cytosol | 3.1.3.7, 3.1.3.97 | YEPO36_RS20120 | -
3,5-Cyclic-nucleotide 5-nucleotidohydrolase | 3,5-Cyclic nucleotide + H2O ⇌ Nucleoside 5-phosphate | cytosol | - | YEPO36_RS04745 or WP_019082672.1 | -
ATPcytidine 5-Phosphotransferase | ATP + Cytidine → ADP + CMP + H+ | cytosol | 2.7.1.213, 2.7.1.48 | WP_019083888.1 or YEPO36_RS16160 | -
cytidine kinase (GTP) | Cytidine + GTP → CMP + GDP + H+ | cytosol | 2.7.1.213, 2.7.1.48 | WP_019083888.1 or YEPO36_RS16160 | -
Cytidylate Kinase (CMP) | ATP + CMP ⇌ ADP + CDP | cytosol | 2.7.4.14, 2.7.4.25 | WP_005159905.1 or YEPO36_RS12070 | -
Nucleoside-Diphosphate Kinase (ATP:CDP) | ATP + CDP ⇌ ADP + CTP | cytosol | 2.7.4.6 | YEPO36_RS14640 or WP_019083711.1 | -
dCTP deaminase | CTP + H2O + H+ → Ammonium + UTP | cytosol | 3.5.4.13 | YEPO36_RS05665 | -
CTP Synthase (NH3) | ATP + Ammonium + UTP → ADP + CTP + 2 H+ + phosphate | cytosol | 6.3.4.2 | YEPO36_RS16635 or (WP_005165407.1 or YEPO36_RS06200) | -
ribonucleoside-triphosphate reductase (CTP) | CTP + Reduced thioredoxin → dCTP + H2O + Oxidized thioredoxin | cytosol | 1.17.4.2 | YEPO36_RS19720 | -
dCTP deaminase | dCTP + H2O + H+ → dUTP + Ammonium | cytosol | 3.5.4.13 | YEPO36_RS05665 | -
Nucleoside-Diphosphate Kinase (ATP:dUDP) | ATP + dUDP ⇌ ADP + dUTP | cytosol | 2.7.4.6 | YEPO36_RS14640 or WP_019083711.1 | -
Nucleoside-Diphosphate Kinase (ATP:dCDP) | ATP + dCDP ⇌ ADP + dCTP | cytosol | 2.7.4.6 | YEPO36_RS14640 or WP_019083711.1 | -
UTPcytidine 5-phosphotransferase | Cytidine + UTP → CMP + H+ + UDP | cytosol | 2.7.1.48 | WP_019083888.1 or YEPO36_RS16160 | -
Nucleoside-Diphosphate Kinase (ATP:UDP) | ATP + UDP ⇌ ADP + UTP | cytosol | 2.7.4.6 | YEPO36_RS14640 or WP_019083711.1 | -
ribonucleoside-triphosphate reductase (UTP) | Reduced thioredoxin + UTP → dUTP + H2O + Oxidized thioredoxin | cytosol | 1.17.4.2 | YEPO36_RS19720 | -
Ribonucleoside-Diphosphate Reductase (CDP) | CDP + Reduced thioredoxin → dCDP + H2O + Oxidized thioredoxin | cytosol | 1.17.4.1 | YEPO36_RS12885 or (YEPO36_RS15720 and YEPO36_RS15710 and YEPO36_RS15715) or YEPO36_RS12880 | -
Cytidylate Kinase (dCMP) | ATP + dCMP ⇌ ADP + dCDP | cytosol | 2.7.4.13, 2.7.4.14, 2.7.4.25 | WP_005159905.1 or YEPO36_RS12070 | -
Deoxyguanylate Kinase (dGMP:ATP) | ATP + dGMP ⇌ ADP + dGDP | cytosol | 2.7.4.12, 2.7.4.13, 2.7.4.8 | (YEPO36_RS19780 or WP_004704191.1 or YEPO36_RS21590) or (WP_004704191.1 or YEPO36_RS19780 or YEPO36_RS21590) | -
Nucleoside-Diphosphate Kinase (ATP:dGDP) | ATP + dGDP ⇌ ADP + dGTP | cytosol | 2.7.4.6 | YEPO36_RS14640 or WP_019083711.1 | -
Nucleoside triphosphate tripolyhydrolase | dGTP + H2O → Deoxyguanosine + triphosphate(5-) | cytosol | 3.1.5.1 | WP_019083947.1 | -
adenylate kinase (Inorganic triphosphate) | AMP + triphosphate(5-) ⇌ ADP + Diphosphate | cytosol | 2.7.4.3 | YEPO36_RS03820 or WP_005158184.1 | -
Deoxyuridine Kinase (ATP:Deoxyuridine) | ATP + Deoxyuridine → ADP + dUMP + H+ | cytosol | 2.7.1.145, 2.7.1.21 | (WP_019079518.1 or YEPO36_RS09630) or WP_019083931.1 | -
Thymidylate Synthase | dUMP + 5,10-Methylenetetrahydrofolate → 7,8-Dihydrofolate + dTMP | cytosol | 2.1.1.45 | YEPO36_RS02605 or WP_019082455.1 | -
DTMP Kinase | ATP + dTMP → ADP + dTDP | cytosol | 2.7.4.12, 2.7.4.13, 2.7.4.9 | YEPO36_RS11540 or WP_019079795.1 | -
Nucleoside-Diphosphate Kinase (ATP:dTDP) | ATP + dTDP ⇌ ADP + dTTP | cytosol | 2.7.4.6 | YEPO36_RS14640 or WP_019083711.1 | -
ATP:dUMP Phosphotransferase | ATP + dUMP ⇌ ADP + dUDP | cytosol | 3.2.1.18 | (YEPO36_RS21590 or WP_004704191.1 or YEPO36_RS19780) or WP_019079795.1 | -
Deoxyuridine Phosphorylase | Deoxyuridine + phosphate ⇌ 2-Deoxy-D-ribose 1-phosphate + uracil | cytosol | 2.4.2.1, 2.4.2.2, 2.4.2.3, 2.4.2.4 | (YEPO36_RS17425 or YEPO36_RS08865) or (WP_019084014.1 or WP_019080963.1) | -
guanosine-5-triphosphate,3-diphosphate diphosphatase | Guanosine 3-diphosphate 5-triphosphate + H2O → H+ + phosphate + Guanosine 3,5-bis(diphosphate) | cytosol | 3.6.1.40 | YEPO36_RS21285 | -
guanosine-3,5-bis(diphosphate) 3-diphosphatase | H2O + Guanosine 3,5-bis(diphosphate) → GDP + Diphosphate | cytosol | 3.1.7.2 | YEPO36_RS21580 | -
Inosine hydrolase | H2O + Inosine → Hypoxanthine + D-ribose | cytosol | 3.2.2.8 | YEPO36_RS01765 | -
Nucleoside-Diphosphate Kinase (ATP:GDP) | ATP + GDP ⇌ ADP + GTP | cytosol | 2.7.4.6 | YEPO36_RS14640 or WP_019083711.1 | -
Nucleoside-Diphosphate Kinase (ATP:DIDP) | ATP + dIDP ⇌ ADP + dITP(4-) | cytosol | 2.7.4.6 | WP_019083711.1 | -
ATP:nucleoside-phosphate phosphotransferase | ATP + Nucleoside phosphate ⇌ ADP + Nucleoside diphosphate | cytosol | - | YEPO36_RS21590 or WP_004704191.1 or YEPO36_RS19780 | -
5-Nucleotidase (dAMP) | dAMP(2-) + H2O → 2-deoxyadenosine + phosphate | cytosol | 3.1.3.5, 3.1.3.89 | YEPO36_RS03930 or YEPO36_RS04840 | -
Deoxyadenosine Deaminase | 2-deoxyadenosine + H2O + H+ → Deoxyinosine + Ammonium | cytosol | 3.5.4.4 | YEPO36_RS09180 or WP_026018223.1 | -
5-Nucleotidase (AMP) | AMP + H2O → Adenosine + phosphate | cytosol | 3.1.3.5 | YEPO36_RS04840 or YEPO36_RS03930 | -
Adenosine Kinase | Adenosine + ATP → ADP + AMP + H+ | cytosol | 2.7.1.20, 2.7.1.74 | WP_019083971.1 or YEPO36_RS16920 | -
5-Nucleotidase (dGMP) | dGMP + H2O → Deoxyguanosine + phosphate | cytosol | 3.1.3.5, 3.1.3.89 | YEPO36_RS03930 or YEPO36_RS04840 | -
3, 5-Cyclic-Nucleotide Phosphodiesterase | 3,5-cyclic GMP(1-) + H2O → GMP + H+ | cytosol | 3.1.4.17, 3.1.4.35 | YEPO36_RS04745 or WP_019082672.1 | -
Guanylate Kinase (GMP:ATP) | ATP + GMP ⇌ ADP + GDP | cytosol | 2.7.4.8 | (YEPO36_RS19780 or WP_004704191.1 or YEPO36_RS21590) or (WP_004704191.1 or YEPO36_RS19780 or YEPO36_RS21590) | -
guanylate kinase (GMPdATP) | dATP + GMP ⇌ dADP + GDP | cytosol | 2.7.4.8 | WP_004704191.1 or YEPO36_RS21590 or YEPO36_RS19780 | -
Nucleoside-Diphosphate Kinase (ATP:dADP) | ATP + dADP ⇌ ADP + dATP | cytosol | 2.7.4.6 | YEPO36_RS14640 or WP_019083711.1 | -
ATP:AMP Phosphotransferase Ec:2.7.4.11 | ATP + dAMP(2-) ⇌ ADP + dADP | cytosol | 2.7.4.11 | YEPO36_RS03820 or WP_005158184.1 | -
GMP Reductase | GMP + 2 H+ + NADPH → IMP + NADP+ + Ammonium | cytosol | 1.7.1.7 | YEPO36_RS16915 | -
5-Nucleotidase (GMP) | GMP + H2O → Guanosine + phosphate | cytosol | 3.1.3.5 | YEPO36_RS03930 or YEPO36_RS04840 | -
Guanosine ribohydrolase | Guanosine + H2O → Guanine + D-ribose | cytosol | 3.2.2.1 | YEPO36_RS01765 | -
guanosine kinase | ATP + Guanosine → ADP + GMP + H+ | cytosol | 2.7.1.73 | YEPO36_RS03915 | -
Ribonucleoside-Diphosphate Reductase (ADP) | ADP + Reduced thioredoxin → dADP + H2O + Oxidized thioredoxin | cytosol | 1.17.4.1 | YEPO36_RS12885 or (YEPO36_RS15720 and YEPO36_RS15710 and YEPO36_RS15715) or YEPO36_RS12880 | -
Ribonucleoside-Diphosphate Reductase (GDP) | GDP + Reduced thioredoxin → dGDP + H2O + Oxidized thioredoxin | cytosol | 1.17.4.1 | YEPO36_RS12885 or (YEPO36_RS15720 and YEPO36_RS15710 and YEPO36_RS15715) or YEPO36_RS12880 | -
Ribonucleoside-Diphosphate Reductase (UDP) | Reduced thioredoxin + UDP → dUDP + H2O + Oxidized thioredoxin | cytosol | 1.17.4.1 | YEPO36_RS12885 or (YEPO36_RS15715 and YEPO36_RS15720 and YEPO36_RS15710) or YEPO36_RS12880 | -
ribonucleoside-triphosphate reductase (ATP) | ATP + Reduced thioredoxin → dATP + H2O + Oxidized thioredoxin | cytosol | 1.17.4.2 | YEPO36_RS19720 | -
ribonucleoside-triphosphate reductase (GTP) | GTP + Reduced thioredoxin → dGTP + H2O + Oxidized thioredoxin | cytosol | 1.17.4.2 | YEPO36_RS19720 | -
Sulfate Adenylyltransferase | ATP + H+ + sulfate → 5-adenylyl sulfate(2-) + Diphosphate | cytosol | 2.7.7.4 | (YEPO36_RS16555 or WP_019083933.1) or YEPO36_RS16550 | -
Adenylyl-Sulfate Kinase | 5-adenylyl sulfate(2-) + ATP → ADP + H+ + Phosphoadenosine phosphosulfate | cytosol | 2.7.1.25 | YEPO36_RS16545 | -
Thymidine Kinase (ATP:Thymidine) | ATP + Thymidine → ADP + dTMP + H+ | cytosol | 2.7.1.145, 2.7.1.21 | (YEPO36_RS09630 or WP_019079518.1) or WP_019083931.1 | -
UMP Kinase | ATP + UMP ⇌ ADP + UDP | cytosol | 2.7.4.14, 2.7.4.22, 2.7.4.4 | (WP_005158184.1 or YEPO36_RS03820) or (WP_004704191.1 or YEPO36_RS21590 or YEPO36_RS19780) | -
ITPcytidine 5-phosphotransferase | Cytidine + ITP(3-) → CMP + H+ + IDP(3-) | cytosol | 2.7.4.14 | (YEPO36_RS12070 or WP_005159905.1) or (YEPO36_RS16160 or WP_019083888.1) | -
Nucleoside-Diphosphate Kinase (ATP:IDP) | ATP + IDP(3-) ⇌ ADP + ITP(3-) | cytosol | 2.7.4.6 | YEPO36_RS14640 or WP_019083711.1 | -

Genes: YEPO36_RS04840, YEPO36_RS20125, WP_019084253.1, WP_005158184.1, YEPO36_RS03820, YEPO36_RS05145, WP_019084345.1, WP_026018145.1, WP_019082708.1, YEPO36_RS21155, YEPO36_RS01320, WP_019083971.1, YEPO36_RS16920, YEPO36_RS01370, WP_019083489.1, YEPO36_RS16545, YEPO36_RS20210, WP_005175500.1, YEPO36_RS08970, WP_019079412.1, YEPO36_RS08960, YEPO36_RS17200, YEPO36_RS20120, YEPO36_RS04745, WP_019082672.1, YEPO36_RS16635, WP_005165407.1, YEPO36_RS06200, WP_019083888.1, YEPO36_RS16160, YEPO36_RS12070, WP_005159905.1, YEPO36_RS09180, WP_026018223.1, YEPO36_RS05665, YEPO36_RS19780, WP_004704191.1, YEPO36_RS21590, YEPO36_RS11540, WP_019079795.1, WP_019079518.1, YEPO36_RS09630, WP_019083931.1, YEPO36_RS17425, YEPO36_RS08865, WP_019084014.1, WP_019080963.1, YEPO36_RS16915, YEPO36_RS01765, YEPO36_RS03915, YEPO36_RS21285, YEPO36_RS14575, WP_005172545.1, YEPO36_RS14640, WP_019083711.1, YEPO36_RS03930, WP_019083947.1, YEPO36_RS21580, YEPO36_RS06055, YEPO36_RS12885, YEPO36_RS15720, YEPO36_RS15710, YEPO36_RS15715, YEPO36_RS12880, YEPO36_RS19720, YEPO36_RS16555, WP_019083933.1, YEPO36_RS16550, YEPO36_RS02605, WP_019082455.1, YEPO36_RS05700

Subsystem: Nucleotide interconversion